471876.6 (emmamglass/PATHGENN): Aminobenzoate degradation
Organism: Streptococcus pyogenes NZ131
4 reactions and 10 genes.
The model file names no subsystems; reactions are grouped by the subsystem or pathway that their identifiers have in BiGG, VMH, KEGG or MetaCyc, so a group may be only a fragment of its pathway.
The model names genes by KEGG entries, such as soz:Spy49_1269. These are probably homologs, not this organism's own genes.

reaction | equation | compartment | EC | gene rule | PMID
rxn07623_c: 3-hydroxy-5-oxohexanoyl-CoA:acetate CoA-transferase | Acetyl-CoA + 3-Hydroxy-5-oxohexanoate ⇌ 3-Hydroxy-5-oxohexanoyl-CoA + Acetate | cytosol | 2.8.3.-, 2.8.3.8 | soz:Spy49_1269 or spj:MGAS2096_Spy1367 or soz:Spy49_0125 or spg:SpyM3_0109 | -
rxn03869_c: Acylamide aminohydrolase | Benzamide + H2O → Benzoate + NH3 | cytosol | 3.5.1.4 | soz:Spy49_0714 or lagg:B0E33_10030 or vei:Veis_0353 | -
rxn27618_c: 4-Nitrophenylphosphatase | 4-Nitrophenyl phosphate + H2O ⇌ PNP + Phosphate | cytosol | 3.1.3.1, 3.1.3.2, 3.1.3.41 | bph:Bphy_7446 or soz:Spy49_0821 | -
rxn01034_c: Benzoyl phosphate phosphohydrolase | Benzoyl phosphate + H2O → Phosphate + H+ + Benzoate | cytosol | 3.6.1.7 | spm:spyM18_0405 | -